Alternate Carbon source in an organism or community that the file does not name
Subsystem of universe_gramneg (cdanielmachado/carveme), a genome-scale metabolic model of an organism or community that the file does not name. It holds 3 reactions.
The model file names no subsystems; reactions are grouped by the subsystem or pathway that their identifiers have in BiGG, VMH, KEGG or MetaCyc, so a group may be only a fragment of its pathway.

- D Galactosamine C6H13NO5 [periplasm] + Phosphoenolpyruvate [cytosol] → D Galactosamine 6 phosphate C6H14NO8P [cytosol] + Pyruvate [cytosol]. D Galactosamine transport via PEPPyr  periplasm, no gene assigned.
- D Galactosamine 6 phosphate C6H14NO8P + H2O → Ammonium + D-Tagatose 6-phosphate in the cytosol. N Acetyl D Galactosamine 6 phosphate isomerase (EC 5.3.1.-), no gene assigned.
- H2O + Raffinose → D-Fructose + Melibiose in the periplasm. Raffinose hydrolase (EC 3.2.1.26), no gene assigned.